Tryptophan metabolism in Homo sapiens
Subsystem of blankName (saracardoso/Metabolic_Models), a genome-scale metabolic model of Homo sapiens. It holds 14 reactions and 19 genes.

- crotonyl-CoA + H2O → (S)-3-hydroxybutyryl-CoA in the mitochondria. MAR03164 (EC 4.2.1.17), encoded by HADHA and EHHADH and ECHS1. PMID 1735445, 8012501, 8188243, 13295248.
- (S)-3-hydroxybutyryl-CoA + NAD+ → acetoacetyl-CoA + H+ + NADH in the mitochondria. MAR03166 (EC 1.1.1.35, 1.1.1.211), encoded by HSD17B10 and HADHA and HADH. PMID 10231530, 10329704, 1651711, 1735445, 6773478, 7150615, 8188243, 8687463, 9553139, 8687463, 10231530.
- acetoacetyl-CoA + CoA → 2 acetyl-CoA in the mitochondria. MAR03885 (EC 2.3.1.9), encoded by ACAT1. PMID 10064897, 10806397, 1121274, 11330060, 15733928, 1679347, 16927236, 17236799, 1735445, 1979337, 3194209, 6131897, 6378901, 7911016, 8241273, 3709573. Closed in the default model.
- 2-amino-3-carboxymuconate semialdehyde → H+ + H2O + quinolinate in the cytosol. MAR04250, no gene assigned.
- 3-hydroxy-L-kynurenine + H+ → 3-hydroxykynurenamine + CO2 in the cytosol. MAR08091 (EC 4.1.1.28), encoded by DDC.
- 3-hydroxykynurenamine + O2 → 4,8-dihydroxyquinoline + H+ + H2O2 + NH3 in the cytosol. MAR08092 (EC 1.4.3.4), encoded by MAOB or MAOA.
- H2O + indole-3-acetaldehyde + NAD+ → 2 H+ + indoleacetate + NADH in the mitochondria. MAR08563 (EC 1.2.1.4, 1.2.1.5), encoded by ALDH2 or ALDH1B1 or ALDH7A1. Closed in the default model.
- AKG + kynurenine → 4-(2-aminophenyl)-2,4-dioxobutanoate + glutamate in the cytosol. MAR08564 (EC 2.6.1.7), encoded by AADAT or KYAT3 or KYAT1. Closed in the default model.
- 4-(2-aminophenyl)-2,4-dioxobutanoate → 4-hydroxy-2-quinolinecarboxylic acid + H2O in the cytosol. MAR08565, no gene assigned. Closed in the default model.
- H+ + melatonin + NADPH + O2 → 6-hydroxymelatonin + H2O + NADP+ in the cytosol. MAR08566 (EC 1.14.14.1), encoded by CYP1B1 or CYP1A1 or CYP1A2 or CYP2C19.
- H2O + melatonin ⇌ 6-hydroxymelatonin + 2 H+ in the cytosol. RE2426C (EC 3.4.21.59), no gene assigned. PMID 12044950.
- 4 H+ + 3 melatonin + 4 O2- → 3 formyl-N-acetyl-5-methoxykynurenamine + 2 H2O in the cytosol. RE2439C (EC 2.5.1.18), no gene assigned. PMID 12044950.
- H2O + melatonin → H+ + melatonin radical in the cytosol. RE2601C (EC 3.4.15.1), no gene assigned. PMID 12044950. Closed in the default model.
- melatonin radical → cyclic-3-hydroxymelatonin + H+ in the cytosol. RE2746C, no gene assigned. PMID 12044950. Closed in the default model.